Cholesterol metabolism in Staphylococcus aureus M0622
Subsystem of AGORA2 Staphylococcus aureus M0622, a genome-scale metabolic model of Staphylococcus aureus M0622, version 2.01. It holds 6 reactions and 5 genes.

1. Dimethylallyltranstransferase, EC 2.5.1.1
   Dimethylallyl diphosphate + Isopentenyl diphosphate -> Geranyl diphosphate + Diphosphate  (cytosol)
   Genes: unknown genes and U33_RS11055

2. Geranyltranstransferase, EC 2.5.1.10
   Geranyl diphosphate + Isopentenyl diphosphate -> Farnesyl diphosphate + Diphosphate  (cytosol)
   Genes: unknown genes and U33_RS11055

3. farnesyl-diphosphate:farnesyl-diphosphate farnesyltransferase (4,4-diapophytoene forming)
   2 Farnesyl diphosphate -> Dehydrosqualene + 2 Diphosphate  (cytosol)
   Genes: U33_RS16510

4. Farnesyltranstransferase, EC 2.5.1.29
   Farnesyl diphosphate + Isopentenyl diphosphate -> 2-trans,6-trans,10-trans-geranylgeranyl diphosphate(3-) + Diphosphate  (cytosol)
   Genes: U33_RS10800 or U33_RS10810

5. Farnesyltranstransferase (Trans, Trans, Cis-Geranylgeranyl Diphosphate-Generating), EC 2.5.1.-
   Farnesyl diphosphate + Isopentenyl diphosphate -> Diphosphate + trans,trans,cis-Geranylgeranyl diphosphate  (cytosol)
   Genes: U33_RS09775

6. (R)-Mevalonate:NADP+ Oxidoreductase (Coa Acylating), EC 1.1.1.34
   Coenzyme A + (R)-mevalonate + 2 Nicotinamide adenine dinucleotide phosphate <-> 2 proton + Hydroxymethylglutaryl-CoA + 2 Nicotinamide adenine dinucleotide phosphate - reduced  (cytosol)